1262884.0 (lanl/friendlyNets): genome-scale metabolic model of Eubacterium sp. CAG:202
File 1262884.0.xml in the GitHub repository lanl/friendlyNets.

The model has 760 reactions, 779 metabolites and 457 genes. Metabolites by compartment: cytosol 729, extracellular space 50.
The model file names no subsystems; reactions are grouped by the subsystem or pathway that their identifiers have in BiGG, VMH, KEGG or MetaCyc, so a group may be only a fragment of its pathway.

Subsystems (reactions, genes):
- Reactions with no subsystem: 202, 149
- Transport: 58, 48
- Exchange and demand reactions: 53, 0
- Purine metabolism: 44, 34
- Pyrimidine metabolism: 26, 20
- Fatty acid biosynthesis: 23, 12
- Phenylalanine, tyrosine and tryptophan biosynthesis: 18, 17
- Cysteine and methionine metabolism: 17, 17
- Arginine and proline metabolism: 17, 14
- Porphyrin and chlorophyll metabolism: 17, 8
- Pantothenate and CoA biosynthesis: 15, 7
- Glycine, serine and threonine metabolism: 14, 13
- Glycolysis / Gluconeogenesis: 12, 18
- Alanine, aspartate and glutamate metabolism: 12, 19
- Nicotinate and nicotinamide metabolism: 12, 9
- Valine, leucine and isoleucine biosynthesis: 11, 9
- Terpenoid backbone biosynthesis: 11, 6
- Ubiquinone and other terpenoid-quinone biosynthesis: 11, 4
- Histidine metabolism: 10, 11
- Amino sugar and nucleotide sugar metabolism: 9, 8
- One carbon pool by folate: 9, 6
- Lysine biosynthesis: 9, 6
- Starch and sucrose metabolism: 8, 7
- Thiamine metabolism: 8, 7
- Vitamin B6 metabolism: 8, 6
- Propanoate metabolism: 7, 7
- Peptidoglycan biosynthesis: 6, 4
- Citrate cycle (TCA cycle): 6, 5
- Pentose phosphate pathway: 5, 4
- biotin biosynthesis I: 5, 5
- Valine, leucine and isoleucine degradation: 4, 2
- Fructose and mannose metabolism: 4, 4
- Pyruvate metabolism: 4, 6
- Methane metabolism: 3, 4
- Phenylalanine metabolism: 3, 6
- Glycerophospholipid metabolism: 3, 1
- Sulfur metabolism: 3, 3
- Carbon fixation in photosynthetic organisms: 3, 3
- Galactose metabolism: 3, 5
- Folate biosynthesis: 3, 2
- Biotin metabolism: 3, 2
- D-Glutamine and D-glutamate metabolism: 3, 3
- superpathway of chorismate metabolism: 3, 0
- ubiquinol-8 biosynthesis (eukaryotic): 3, 0
- Lysine degradation: 2, 1
- Glycerolipid metabolism: 2, 2
- Streptomycin biosynthesis: 2, 2
- Riboflavin metabolism: 2, 1
- Glyoxylate and dicarboxylate metabolism: 2, 4
- Nitrogen metabolism: 2, 1
- adenosylcobalamin biosynthesis II (aerobic): 2, 1
- D-Alanine metabolism: 2, 2
- beta-Alanine metabolism: 2, 2
- long-chain fatty acid activation: 2, 1
- thiazole biosynthesis II (aerobic bacteria): 2, 3
- cyanophycin metabolism: 2, 0
- S-adenosyl-L-methionine cycle I: 1, 1
- (aminomethyl)phosphonate degradation: 1, 1
- Taurine and hypotaurine metabolism: 1, 1
- L-lysine biosynthesis I: 1, 1
- Pentose and glucuronate interconversions: 1, 1
- superoxide radicals degradation: 1, 1
- rubber biosynthesis: 1, 1
- glycerol degradation V: 1, 1
- Glutathione metabolism: 1, 2
- Butanoate metabolism: 1, 1
- Benzoate degradation: 1, 1
- Lipopolysaccharide biosynthesis: 1, 1
- 9-decynoate biosynthesis: 1, 1
- sedoheptulose bisphosphate bypass: 1, 2
- thiamine diphosphate biosynthesis I (E. coli): 1, 1
- biotin biosynthesis II: 1, 1
- thiazole biosynthesis I (facultative anaerobic bacteria): 1, 1
- methylerythritol phosphate pathway I: 1, 1
- glycogen degradation I: 1, 1
- Tryptophan metabolism: 1, 0
- L-lysine degradation VII: 1, 0
- poly(ribitol phosphate) wall teichoic acid biosynthesis I (B. subtilis): 1, 0
- enterobacterial common antigen biosynthesis: 1, 0
- trehalose biosynthesis I: 1, 0
- pyridoxal 5'-phosphate biosynthesis II: 1, 0
- Tyrosine metabolism: 1, 0
- mixed acid fermentation: 1, 0
- ATP biosynthesis: 1, 0

Biomass reaction biomass: 0.00719528 Mn2+ + 0.00309563 glycerol teichoic acid (n=45), linked, unsubstituted + 0.0251172 Phosphatidylglycerol dioctadecanoyl + 0.00309563 Stearoyllipoteichoic acid (n=24), linked, unsubstituted + 0.00309563 Stearoyllipoteichoic acid (n=24), linked, glucose substituted + 0.0251172 phosphatidylethanolamine dioctadecanoyl + 0.00719528 Heme + 0.0251172 Stearoylcardiolipin (B. subtilis) + 0.00309563 Stearoyllipoteichoic acid (n=24), linked, N-acetyl-D-glucosamine + 0.00309563 glycerol teichoic acid (n=45), linked, D-ala substituted + 0.00309563 tcam + 0.00719528 Ca2+ + 0.00719528 GSH + 0.00309563 Stearoyllipoteichoic acid (n=24), linked, D-alanine substituted + 0.00309563 glycerol teichoic acid (n=45), linked, glucose substituted + 0.00719528 2-Demethylmenaquinone 8 + 0.0116907 dGTP + 0.00719528 S-Adenosyl-L-methionine + 0.409331 Glycine + 0.176189 L-Phenylalanine + RNA transcription + Protein biosynthesis + 0.00719528 Siroheme + 0.161028 L-Proline + 0.00719528 Calomide + 0.00719528 Tetrahydrofolate + 0.00719528 FAD + 0.0544956 L-Tryptophan + 0.0151845 TTP + 0.0424026 GTP + 0.11104 L-Tyrosine + 0.186842 L-Threonine + 0.267561 L-Alanine + 0.00719528 Sulfate + 0.0261242 CTP + 0.261005 L-Glutamine + 41.2914 ATP + 0.00719528 NADP + 0.056954 L-Cysteine + 0.00719528 Fe2+ + 0.00719528 BIOT + 0.193398 L-Arginine + 0.00719528 Putrescine + 0.34746 L-Leucine + 0.00719528 UDP-N-acetylglucosamine + 0.00719528 CoA + 0.00719528 ACP + 0.00719528 Spermidine + 0.148326 L-Aspartate + 0.00719528 TPP + 0.00719528 Mg + 0.00309563 Bactoprenyl diphosphate + 0.00719528 NAD + DNA replication + 0.261005 L-Glutamate + 0.00309563 Peptidoglycan polymer (n subunits) + 0.0151845 dATP + 0.00719528 FMN + 0.00719528 K+ + 0.216753 L-Serine + 0.00719528 Zn2+ + 0.00719528 Menaquinone 8 + 0.307716 L-Valine + 0.148326 L-Asparagine + 41.257 H+ + 0.0819482 L-Histidine + 0.113498 L-Methionine + 0.00719528 Cl- + 0.0116907 dCTP + 0.00719528 Riboflavin + 0.270429 L-Isoleucine + 0.0282247 UTP + 0.00719528 5-Methyltetrahydrofolate + 0.00719528 fe3 + 0.323695 L-Lysine + 0.00719528 10-Formyltetrahydrofolate + 0.00719528 Ubiquinone-8 + 0.00719528 Co2+ + 0.00719528 Cu2+ + 0.00719528 Pyridoxal phosphate => 0.00719528 apo-ACP + 0.00719528 Dimethylbenzimidazole + Biomass + 0.00719528 Cobinamide + 41.2498 Phosphate + 41.257 ADP + 0.0123825 Peptidoglycan polymer (n-1 subunits) + 45.354 H2O + 0.184897 PPi